MetaCyc:GDP-mannose biosynthesis in an organism or community that the file does not name
Subsystem of Model Exported from COBRA Toolbox (emilpaulitz/PCM), a genome-scale metabolic model of an organism or community that the file does not name. It holds 7 reactions and 1 gene.

reaction | equation | compartment | EC | gene rule | PMID
R00772: D-mannose-6-phosphate aldose-ketose-isomerase | 2 H+, proton + D-Mannose 6-phosphate + 0.448643 prot_standard => D-Fructose 6-phosphate | chloroplast | 5.3.1.8 | - | -
R00772_REV: D-mannose-6-phosphate aldose-ketose-isomerase (reversible) | D-Fructose 6-phosphate + 0.448643 prot_standard => 2 H+, proton + D-Mannose 6-phosphate | chloroplast | 5.3.1.8 | - | -
R00885: GTP:alpha-D-mannose-1-phosphate guanylyltransferase | H+, proton + D-Mannose 1-phosphate + Guanosine triphosphate + 0.448643 prot_standard => Diphosphate, Pyrophosphate + GDP-mannose | chloroplast | 2.7.7.13 | - | -
R01818: D-mannose 6-phosphate 1,6-phosphomutase | 2 H+, proton + D-Mannose 6-phosphate + 0.448643 prot_standard => D-Mannose 1-phosphate | chloroplast | 5.4.2.8 | - | -
R01818_REV: D-mannose 6-phosphate 1,6-phosphomutase (reversible) | D-Mannose 1-phosphate + 0.448643 prot_standard => 2 H+, proton + D-Mannose 6-phosphate | chloroplast | 5.4.2.8 | - | -
R02740_REV: alpha-D-Glucose 6-phosphate ketol-isomerase (reversible) | D-Fructose 6-phosphate + 0.0239154 prot_G00947 => alpha-D-Glucose 6-phosphate | chloroplast | 5.3.1.9 | ATCol_0_4G35980 | -
R02740: alpha-D-Glucose 6-phosphate ketol-isomerase | alpha-D-Glucose 6-phosphate + 0.00466817 prot_G00947 => D-Fructose 6-phosphate | chloroplast | 5.3.1.9 | ATCol_0_4G35980 | -